AGORA2 Cutibacterium acnes HL072PA1: genome-scale metabolic model of Cutibacterium acnes HL072PA1 (version 2.01)
AGORA2 reconstructs the metabolism of human-associated microbes: drafts from KBase/ModelSEED refined with the DEMETER pipeline (Heinken et al. 2023, PMID 36658342).

The model has 2354 reactions, 2134 metabolites and 1119 genes. Metabolites by compartment: cytosol 1671, extracellular space 463.

Subsystems (reactions, genes):
- Exchange/demand reaction: 482, 112
- Transport, extracellular: 462, 118
- Drug metabolism: 171, 2
- Glycerophospholipid metabolism: 154, 64
- Fatty acid synthesis: 117, 10
- Nucleotide interconversion: 72, 46
- Cell wall biosynthesis: 52, 28
- Xenobiotics metabolism: 36, 26
- Glycolysis/gluconeogenesis: 34, 54
- Folate metabolism: 30, 31
- Valine, leucine, and isoleucine metabolism: 29, 24
- Vitamin B12 metabolism: 28, 28
- Arginine and proline metabolism: 27, 32
- Reactions with no subsystem: 23, 54
- Pentose phosphate pathway: 22, 28
- Citric acid cycle: 21, 25
- Pyruvate metabolism: 21, 27
- Ubiquinone and other terpenoid-quinone biosynthesis: 20, 9
- Fructose and mannose metabolism: 19, 48
- Histidine metabolism: 19, 23
- Pentose and glucuronate interconversions: 18, 26
- Peptide metabolism: 18, 5
- Flavonoid, isoflavonoid, and polyphenol metabolism: 18, 18
- Terpenoid backbone biosynthesis: 18, 16
- Methionine and cysteine metabolism: 17, 20
- Aminosugar metabolism: 17, 24
- Glycine, serine, alanine, and threonine metabolism: 17, 25
- NAD metabolism: 17, 24
- Pyrimidine catabolism: 16, 17
- Starch and sucrose metabolism: 15, 21
- Thiamine metabolism: 14, 23
- Lysine metabolism: 13, 15
- Purine catabolism: 13, 14
- Miscellaneous: 13, 20
- Vitamin B2 metabolism: 13, 12
- Phenylalanine metabolism: 13, 19
- Alanine and aspartate metabolism: 12, 14
- Propanoate metabolism: 11, 18
- Purine synthesis: 11, 12
- CoA synthesis: 10, 11
- Tyrosine metabolism: 10, 19
- Vitamin B6 metabolism: 10, 12
- Tryptophan metabolism: 10, 13
- Pyrimidine synthesis: 10, 12
- Heme synthesis: 10, 11
- Urea cycle: 9, 10
- Glutamate metabolism: 9, 14
- Inositol phosphate metabolism: 8, 13
- Biotin metabolism: 8, 6
- Sphingolipid metabolism: 8, 5
- Galactose metabolism: 8, 12
- Glyoxylate and dicarboxylate metabolism: 6, 5
- Beta-alanine metabolism: 6, 8
- Sulfur metabolism: 6, 9
- Glutathione metabolism: 5, 9
- N-glycan degradation: 5, 6
- Unassigned: 5, 24
- Fatty acid oxidation: 4, 5
- Nucleotide salvage pathway: 4, 7
- Others: 4, 14
- Phenylpropanoid biosynthesis: 4, 2
- Cholesterol metabolism: 4, 3
- Squalene and cholesterol synthesis: 4, 6
- Zeatin biosynthesis: 3, 3
- Nucleotide sugar metabolism: 3, 5
- Methane metabolism: 3, 2
- Lipopolysaccharide biosynthesis: 3, 4
- Isoquinoline alkaloid biosynthesis: 3, 4
- Aminobenzoate degradation: 2, 5
- Plant polysaccharide degradation: 2, 4
- Butanoate metabolism: 2, 1
- Atrazine degradation: 2, 2
- Oxidative phosphorylation: 2, 6
- Cyanoamino acid metabolism: 2, 5
- Benzoate degradation: 2, 2
- Nicotine degradation: 2, 2
- Bile acid metabolism: 2, 1
- tRNA Charging: 2, 3
- Tetrahydrobiopterin metabolism: 2, 2
- Xylene degradation: 2, 1
- Limonene and pinene degradation: 2, 2
- Vitamin A metabolism: 2, 7
- ROS detoxification: 2, 6
- Carbon fixation pathways in prokaryotes: 1, 1
- Polycyclic aromatic hydrocarbon degradation: 1, 1
- Ether lipid metabolism: 1, 1
- Stilbene, coumarine and lignin synthesis: 1, 2
- C5-branched dibasic acid metabolism: 1, 2
- Toluene degradation: 1, 1
- Steroid metabolism: 1, 2
- Alkaloid synthesis: 1, 1
- Heparan sulfate degradation: 1, 1
- Geraniol degradation: 1, 2
- Glycosphingolipid metabolism: 1, 2
- Ascorbate and aldarate metabolism: 1, 1
- Histone phosphorylation: 1, 2
- Nitrogen metabolism: 1, 1
- Oxalate metabolism: 1, 2
- Carbon fixation in photosynthetic organisms: 1, 1
- Taurine and hypotaurine metabolism: 1, 2
- CoA catabolism: 1, 1
- Bile acid synthesis: 1, 6